A KEGG organism pathway
Organism: Drosophila serrata (Eukaryotes > Animals > Insects > Diptera)
The steps and any description are KEGG's general ones. This genome's genes are matched to them by orthology.

[Reaction sequence 1]
1) beta-D-Glucose 6-phosphate <=> D-Glucono-1,5-lactone 6-phosphate. beta-D-Glucose 6-phosphate + NADP+ <=> D-Glucono-1,5-lactone 6-phosphate + NADPH + H+ (R02736, EC 1.1.1.363, 1.1.1.49). Catalysed by glucose-6-phosphate 1-dehydrogenase: 110179557, 110179843, Zw (110184419). Alternatively: beta-D-Glucose 6-phosphate + NAD+ <=> D-Glucono-1,5-lactone 6-phosphate + NADH + H+ (R10907, EC 1.1.1.363). Catalysed by glucose-6-phosphate 1-dehydrogenase: 110179557, 110179843, Zw.
2) D-Glucono-1,5-lactone 6-phosphate <=> 6-Phospho-D-gluconate. D-Glucono-1,5-lactone 6-phosphate + H2O <=> 6-Phospho-D-gluconate (R02035, EC 3.1.1.31). Catalysed by 6-phosphogluconolactonase: Pgls (110181911).
3) 6-Phospho-D-gluconate <=> D-Ribulose 5-phosphate. 6-Phospho-D-gluconate + NADP+ <=> D-Ribulose 5-phosphate + CO2 + NADPH + H+ (R01528, EC 1.1.1.44). Catalysed by 6-phosphogluconate dehydrogenase: Pgd (110180201). Alternatively: 6-Phospho-D-gluconate + NAD+ <=> D-Ribulose 5-phosphate + CO2 + NADH + H+ (R10221, EC 1.1.1.343). Catalysed by 6-phosphogluconate dehydrogenase: Pgd.
4) D-Ribulose 5-phosphate <=> D-Xylulose 5-phosphate (R01529, EC 5.1.3.1). Catalysed by ribulose-phosphate 3-epimerase: Rpe (110191536).
5) From the product of step 3: D-Ribulose 5-phosphate <=> D-Ribose 5-phosphate. D-Ribose 5-phosphate <=> D-Ribulose 5-phosphate (R01056, EC 5.3.1.6). Catalysed by ribose 5-phosphate isomerase A: Rpi (110177936).
6) D-Ribose 5-phosphate + D-Xylulose 5-phosphate <=> Sedoheptulose 7-phosphate + D-Glyceraldehyde 3-phosphate. Sedoheptulose 7-phosphate + D-Glyceraldehyde 3-phosphate <=> D-Ribose 5-phosphate + D-Xylulose 5-phosphate (R01641, EC 2.2.1.1). Catalysed by transketolase: 110178928, 110187921.
7) Sedoheptulose 7-phosphate + D-Glyceraldehyde 3-phosphate <=> D-Erythrose 4-phosphate + D-Fructose 6-phosphate (R08575, EC 2.2.1.2). Catalysed by transaldolase: Taldo (110191505).
8) D-Erythrose 4-phosphate + D-Xylulose 5-phosphate <=> D-Fructose 6-phosphate + D-Glyceraldehyde 3-phosphate. D-Fructose 6-phosphate + D-Glyceraldehyde 3-phosphate <=> D-Erythrose 4-phosphate + D-Xylulose 5-phosphate (R01067, EC 2.2.1.1). Catalysed by transketolase: 110178928, 110187921.
9) D-Fructose 6-phosphate <=> alpha-D-Glucose 6-phosphate. alpha-D-Glucose 6-phosphate <=> D-Fructose 6-phosphate (R13199, EC 5.3.1.9). Catalysed by glucose-6-phosphate isomerase: Pgi (110178245).
10) alpha-D-Glucose 6-phosphate <=> beta-D-Glucose 6-phosphate (R02739, EC 5.1.3.15, 5.3.1.9). Catalysed by glucose-6-phosphate 1-epimerase: 110185848; glucose-6-phosphate isomerase: Pgi.

[Reaction sequence 2 (genes listed for only part of it)]
1) CO2 + D-Ribulose 1,5-bisphosphate <=> 3-Phospho-D-glycerate. Reaction R00024. No gene is listed for this step.
2) 3-Phospho-D-glycerate <=> 3-Phospho-D-glyceroyl phosphate. ATP + 3-Phospho-D-glycerate <=> ADP + 3-Phospho-D-glyceroyl phosphate (R01512, EC 2.7.2.3). Catalysed by phosphoglycerate kinase: Pgk (110182342), 110182344.
3) 3-Phospho-D-glyceroyl phosphate <=> D-Glyceraldehyde 3-phosphate. D-Glyceraldehyde 3-phosphate + Orthophosphate + NAD+ <=> 3-Phospho-D-glyceroyl phosphate + NADH + H+ (R01061, EC 1.2.1.12). Catalysed by glyceraldehyde 3-phosphate dehydrogenase (phosphorylating): 110178231, Gapdh2 (110184488), 110185826.
4) D-Glyceraldehyde 3-phosphate <=> Glycerone phosphate (R01015, EC 5.3.1.1). Catalysed by triosephosphate isomerase (TIM): Tpi (110186777).
5) D-Glyceraldehyde 3-phosphate + Glycerone phosphate <=> D-Fructose 1,6-bisphosphate. D-Fructose 1,6-bisphosphate <=> Glycerone phosphate + D-Glyceraldehyde 3-phosphate (R01068, EC 4.1.2.13). Catalysed by fructose-bisphosphate aldolase, class I: Ald2 (110186172), Ald1 (110186241).
6) D-Fructose 1,6-bisphosphate <=> D-Fructose 6-phosphate. D-Fructose 1,6-bisphosphate + H2O <=> D-Fructose 6-phosphate + Orthophosphate (R00762, EC 3.1.3.11). Catalysed by fructose-1,6-bisphosphatase I: fbp (110178703), 110181383.
7) D-Fructose 6-phosphate + D-Glyceraldehyde 3-phosphate <=> D-Erythrose 4-phosphate + D-Xylulose 5-phosphate. Reaction R01067 (110178928, 110187921), as in step 8 of reaction sequence 1.
8) D-Erythrose 4-phosphate + Glycerone phosphate <=> Sedoheptulose 1,7-bisphosphate. Sedoheptulose 1,7-bisphosphate <=> Glycerone phosphate + D-Erythrose 4-phosphate (R01829, EC 4.1.2.13). Catalysed by fructose-bisphosphate aldolase, class I: Ald2, Ald1.
9) From the product of step 7: D-Erythrose 4-phosphate + D-Fructose 6-phosphate <=> Sedoheptulose 7-phosphate + D-Glyceraldehyde 3-phosphate. Reaction R08575 (Taldo), as in step 7 of reaction sequence 1.
10) From the product of step 8: Sedoheptulose 1,7-bisphosphate <=> Sedoheptulose 7-phosphate. Reaction R01845. No gene is listed for this step.
11) Sedoheptulose 7-phosphate + D-Glyceraldehyde 3-phosphate <=> D-Ribose 5-phosphate + D-Xylulose 5-phosphate. Reaction R01641 (110178928, 110187921), as in step 6 of reaction sequence 1.
12) D-Ribose 5-phosphate <=> D-Ribulose 5-phosphate. Reaction R01056 (Rpi), as in step 5 of reaction sequence 1.
13) From the product of step 11: D-Xylulose 5-phosphate <=> D-Ribulose 5-phosphate. Reaction R01529 (Rpe), as in step 4 of reaction sequence 1.
14) D-Ribulose 5-phosphate <=> D-Ribulose 1,5-bisphosphate. Reaction R01523. No gene is listed for this step.

[Further reactions]
- Acetyl-CoA <=> Malonyl-CoA. ATP + Acetyl-CoA + HCO3- <=> ADP + Orthophosphate + Malonyl-CoA (R00742, EC 6.4.1.2). Catalysed by acetyl-CoA carboxylase / biotin carboxylase 1: ACC (110182965).
- 3-Hydroxypropionyl-CoA <=> Propenoyl-CoA. 3-Hydroxypropionyl-CoA <=> Propenoyl-CoA + H2O (R03045, EC 4.2.1.17). Catalysed by enoyl-CoA hydratase: Echs1 (110189403); enoyl-CoA hydratase / long-chain 3-hydroxyacyl-CoA dehydrogenase: Mtpalpha (110176800).
- Succinate <=> Fumarate. Quinone + Succinate <=> Hydroquinone + Fumarate (R02164, EC 1.3.5.1). Catalysed by succinate dehydrogenase (ubiquinone) flavoprotein subunit: SdhA (110176253); succinate dehydrogenase (ubiquinone) iron-sulfur subunit: SdhBL (110179100), SdhB (110189774); succinate dehydrogenase (ubiquinone) cytochrome b560 subunit: SdhCL (110187908), SdhC (110188140); succinate dehydrogenase (ubiquinone) membrane anchor subunit: SdhD (110184611).
- Fumarate <=> (S)-Malate. (S)-Malate <=> Fumarate + H2O (R01082, EC 4.2.1.2). Catalysed by fumarate hydratase, class II: Fum4 (110177643), Fum3 (110179824), 110183493, Fum1 (110183494).
- Crotonoyl-CoA <=> (S)-3-Hydroxybutanoyl-CoA. (S)-3-Hydroxybutanoyl-CoA <=> Crotonoyl-CoA + H2O (R03026, EC 4.2.1.17). Catalysed by enoyl-CoA hydratase: Echs1; enoyl-CoA hydratase / long-chain 3-hydroxyacyl-CoA dehydrogenase: Mtpalpha.
- Acetoacetyl-CoA <=> Acetyl-CoA. 2 Acetyl-CoA <=> CoA + Acetoacetyl-CoA (R00238, EC 2.3.1.9). Catalysed by acetyl-CoA C-acetyltransferase: Acat1 (110184531), Acat2 (110186976).
- Pyruvate <=> Oxaloacetate. ATP + Pyruvate + HCO3- <=> ADP + Orthophosphate + Oxaloacetate (R00344, EC 6.4.1.1). Catalysed by pyruvate carboxylase: PCB (110189251).
- Oxaloacetate <=> (S)-Malate. (S)-Malate + NAD+ <=> Oxaloacetate + NADH + H+ (R00342, EC 1.1.1.37). Catalysed by malate dehydrogenase: Mdh1 (110183273); malate dehydrogenase: 110177515, 110177516, Mdh2 (110187681).
- 2-Oxoglutarate <=> Isocitrate. Isocitrate + NADP+ <=> 2-Oxoglutarate + CO2 + NADPH + H+ (R00267, EC 1.1.1.42). Catalysed by isocitrate dehydrogenase: Idh (110190549).
- Isocitrate <=> cis-Aconitate. Isocitrate <=> cis-Aconitate + H2O (R01900, EC 4.2.1.3). Catalysed by aconitate hydratase: Irp-1A (110177426), mAcon1 (110187447), mAcon2 (110187758), Irp-1B (110189030), 110191360.
- cis-Aconitate <=> Citrate. Citrate <=> cis-Aconitate + H2O (R01325, EC 4.2.1.3). Catalysed by aconitate hydratase: Irp-1A, mAcon1, mAcon2, Irp-1B, 110191360.
- Citrate <=> Acetyl-CoA. ATP + Citrate + CoA <=> ADP + Orthophosphate + Acetyl-CoA + Oxaloacetate (R00352, EC 2.3.3.8). Catalysed by ATP citrate (pro-S)-lyase: ATPCL (110178519).
- Oxaloacetate + Acetyl-CoA <=> Citrate. Citrate + CoA <=> Acetyl-CoA + H2O + Oxaloacetate (R00351, EC 2.3.3.1). Catalysed by citrate synthase: 110176608, kdn (110179502).
- Isocitrate <=> Oxalosuccinate. Isocitrate + NADP+ <=> Oxalosuccinate + NADPH + H+ (R01899, EC 1.1.1.42). Catalysed by isocitrate dehydrogenase: Idh.
- Oxalosuccinate <=> 2-Oxoglutarate. Oxalosuccinate <=> 2-Oxoglutarate + CO2 (R00268, EC 1.1.1.42). Catalysed by isocitrate dehydrogenase: Idh.
- 2-Oxoglutarate <=> L-Glutamate. L-Glutamate + NADP+ + H2O <=> 2-Oxoglutarate + Ammonia + NADPH + H+ (R00248, EC 1.4.1.3). Catalysed by glutamate dehydrogenase (NAD(P)+): Gdh (110188486), bb8 (110191013).
- Glutaryl-CoA <=> Crotonoyl-CoA. Glutaryl-CoA + Electron-transferring flavoprotein <=> Crotonoyl-CoA + Reduced electron-transferring flavoprotein + CO2 (R02488, EC 1.3.8.6). Catalysed by glutaryl-CoA dehydrogenase: 110180581.
- Glycine <=> L-Serine. 5,10-Methylenetetrahydrofolate + Glycine + H2O <=> Tetrahydrofolate + L-Serine (R00945, EC 2.1.2.1). Catalysed by glycine hydroxymethyltransferase: Shmt (110181477).
- L-Serine <=> Hydroxypyruvate. L-Serine + Glyoxylate <=> Hydroxypyruvate + Glycine (R00588, EC 2.6.1.45). Catalysed by alanine-glyoxylate transaminase / serine-glyoxylate transaminase / serine-pyruvate transaminase: Agxt (110187071).
- Hydroxypyruvate <=> D-Glycerate. D-Glycerate + NAD+ <=> Hydroxypyruvate + NADH + H+ (R01388, EC 1.1.1.81). Catalysed by glyoxylate/hydroxypyruvate reductase: 110187265, 110187272, 110187275, 110187813.
- D-Glycerate <=> 2-Phospho-D-glycerate. D-Glycerate + ATP <=> 2-Phospho-D-glycerate + ADP (R08572, EC 2.7.1.165). Catalysed by glycerate 2-kinase: 110184958.
- 2-Phospho-D-glycerate <=> Phosphoenolpyruvate. 2-Phospho-D-glycerate <=> Phosphoenolpyruvate + H2O (R00658, EC 4.2.1.11). Catalysed by enolase 1/2/3: Eno (110181150).
- 5-Carboxy-2-pentenoyl-CoA <=> (3S)-3-Hydroxyadipyl-CoA. 5-Carboxy-2-pentenoyl-CoA + H2O <=> (3S)-3-Hydroxyadipyl-CoA (R06942, EC 4.2.1.17). Catalysed by enoyl-CoA hydratase: Echs1; enoyl-CoA hydratase / long-chain 3-hydroxyacyl-CoA dehydrogenase: Mtpalpha.
- Oxaloacetate <=> L-Aspartate. L-Aspartate + 2-Oxoglutarate <=> Oxaloacetate + L-Glutamate (R00355, EC 2.6.1.1). Catalysed by aspartate aminotransferase, cytoplasmic: Got1 (110189258); aspartate aminotransferase, mitochondrial: Got2 (110181292).
- Pyruvate <=> L-Alanine. L-Alanine + 2-Oxoglutarate <=> Pyruvate + L-Glutamate (R00258, EC 2.6.1.2). Catalysed by alanine transaminase: 110184208.
- Acetate <=> Acetyl-CoA. ATP + Acetate + CoA <=> AMP + Diphosphate + Acetyl-CoA (R00235, EC 6.2.1.1). Catalysed by acetyl-CoA synthetase: AcCoAS (110189971).
- Formate + Tetrahydrofolate <=> 10-Formyltetrahydrofolate. Tetrahydrofolate + Formate + ATP <=> ADP + Orthophosphate + 10-Formyltetrahydrofolate (R00943, EC 6.3.4.3). Catalysed by methylenetetrahydrofolate dehydrogenase (NADP+) / methenyltetrahydrofolate cyclohydrolase / formyltetrahydrofolate synthetase: pug (110189968).
- 10-Formyltetrahydrofolate <=> 5,10-Methenyltetrahydrofolate. 5,10-Methenyltetrahydrofolate + H2O <=> 10-Formyltetrahydrofolate + H+ (R01655, EC 3.5.4.9). Catalysed by methylenetetrahydrofolate dehydrogenase (NADP+) / methenyltetrahydrofolate cyclohydrolase / formyltetrahydrofolate synthetase: pug.
- 5,10-Methenyltetrahydrofolate <=> 5,10-Methylenetetrahydrofolate. 5,10-Methylenetetrahydrofolate + NADP+ <=> 5,10-Methenyltetrahydrofolate + NADPH (R01220, EC 1.5.1.5). Catalysed by methylenetetrahydrofolate dehydrogenase (NADP+) / methenyltetrahydrofolate cyclohydrolase / formyltetrahydrofolate synthetase: pug.
- (2R)-3-Sulfolactate <=> 3-Sulfopyruvate. (2R)-3-Sulfolactate + NAD+ <=> 3-Sulfopyruvate + NADH + H+ (R07136, EC 1.1.1.37). Catalysed by malate dehydrogenase: Mdh1; malate dehydrogenase: 110177515, 110177516, Mdh2.
- 3-Oxopropanoate <=> Acetyl-CoA. 3-Oxopropanoate + CoA + NAD+ <=> Acetyl-CoA + CO2 + NADH + H+ (R00705, EC 1.2.1.18, 1.2.1.27). Catalysed by malonate-semialdehyde dehydrogenase (acetylating) / methylmalonate-semialdehyde dehydrogenase: 110185512.
- 3-Oxopropanoate <=> Acetyl-CoA. 3-Oxopropanoate + CoA + NADP+ <=> Acetyl-CoA + CO2 + NADPH + H+ (R00706, EC 1.2.1.18). Catalysed by malonate-semialdehyde dehydrogenase (acetylating) / methylmalonate-semialdehyde dehydrogenase: 110185512.
- D-Fructose 6-phosphate <=> D-Fructose 1,6-bisphosphate. ATP + D-Fructose 6-phosphate <=> ADP + D-Fructose 1,6-bisphosphate (R00756, EC 2.7.1.11). Catalysed by 6-phosphofructokinase 1: Pfk (110178005).
- (S)-Malate <=> Pyruvate + CO2. (S)-Malate + NADP+ <=> Pyruvate + CO2 + NADPH + H+ (R00216, EC 1.1.1.40). Catalysed by malate dehydrogenase (oxaloacetate-decarboxylating)(NADP+): 110178940, Menl-1 (110181483), 110181489, Menl-2 (110181496), Men-b (110186550), Men (110187741).
- Sulfate <=> Adenylyl sulfate. ATP + Sulfate <=> Diphosphate + Adenylyl sulfate (R00529, EC 2.7.7.4). Catalysed by 3'-phosphoadenosine 5'-phosphosulfate synthase: Papss (110178908).
- Adenylyl sulfate <=> 3'-Phosphoadenylyl sulfate. ATP + Adenylyl sulfate <=> ADP + 3'-Phosphoadenylyl sulfate (R00509, EC 2.7.1.25). Catalysed by 3'-phosphoadenosine 5'-phosphosulfate synthase: Papss.
- Acetaldehyde <=> Acetate. Acetaldehyde + NAD+ + H2O <=> Acetate + NADH + H+ (R00710, EC 1.2.1.3). Catalysed by aldehyde dehydrogenase (NAD+): Aldh (110183748), 110186575; aldehyde dehydrogenase family 7 member A1: Aldh7A1 (110190220).
- Glycolate <=> Glyoxylate. Glycolate + NADP+ <=> Glyoxylate + NADPH + H+ (R00465, EC 1.1.1.79). Catalysed by glyoxylate/hydroxypyruvate reductase: 110187265, 110187272, 110187275, 110187813.
- Glycolate <=> Glyoxylate. Glycolate + Oxygen <=> Glyoxylate + Hydrogen peroxide (R00475, EC 1.1.3.15). Catalysed by (S)-2-hydroxy-acid oxidase: Hao (110189272).
- 3-Hydroxypropanoate <=> 3-Oxopropanoate. 3-Hydroxypropanoate + NAD+ <=> 3-Oxopropanoate + NADH + H+ (R01608, EC 1.1.1.59). Catalysed by 3-hydroxyisobutyrate/3-hydroxypropionate dehydrogenase: 110178468, 110178492.
- Succinate <=> Succinyl-CoA. ITP + Succinate + CoA <=> IDP + Orthophosphate + Succinyl-CoA (R00727, EC 6.2.1.4). Catalysed by succinyl-CoA synthetase alpha subunit: 110182446, Scsalpha1 (110183716); succinyl-CoA synthetase beta subunit: ScsbetaG (110176182), ScsbetaA (110191919).
- Fumarate + Acetoacetate <=> 4-Fumarylacetoacetate. Acetoacetate + Fumarate <=> 4-Fumarylacetoacetate + H2O (R01364, EC 3.7.1.2). Catalysed by fumarylacetoacetase: Faa (110178683).
- Pyruvate <=> Phosphoenolpyruvate. ATP + Pyruvate <=> ADP + Phosphoenolpyruvate (R00200, EC 2.7.1.40). Catalysed by pyruvate kinase: 110179818, 110185719, PyK (110187715), 110188027, 110189844.
- Pyruvate <=> Acetyl-CoA. Pyruvate + CoA + NAD+ <=> Acetyl-CoA + CO2 + NADH + H+ (R00209, EC 1.2.1.104). Catalysed by pyruvate dehydrogenase E1 component subunit alpha: Pdha (110180544), 110189715; pyruvate dehydrogenase E1 component subunit beta: Pdhb (110187001); dihydrolipoyl dehydrogenase: 110178959; pyruvate dehydrogenase E2 component (dihydrolipoyllysine-residue acetyltransferase): muc (110182680).
- Succinate semialdehyde <=> Succinate. Succinate semialdehyde + NAD+ + H2O <=> Succinate + NADH + H+ (R00713, EC 1.2.1.24). Catalysed by succinate-semialdehyde dehydrogenase: Ssadh (110191764).
- Oxaloacetate <=> Phosphoenolpyruvate. GTP + Oxaloacetate <=> GDP + Phosphoenolpyruvate + CO2 (R00431, EC 4.1.1.32). Catalysed by phosphoenolpyruvate carboxykinase (GTP): Pepck1 (110189417), Pepck2 (110189506).
- Oxaloacetate <=> Phosphoenolpyruvate. ITP + Oxaloacetate <=> IDP + Phosphoenolpyruvate + CO2 (R00726, EC 4.1.1.32). Catalysed by phosphoenolpyruvate carboxykinase (GTP): Pepck1, Pepck2.
- L-Glutamate <=> L-Glutamine. 2 L-Glutamate + NAD+ <=> L-Glutamine + 2-Oxoglutarate + NADH + H+ (R00093, EC 1.4.1.14). Catalysed by glutamate synthase (NADH): 110190291.
- L-Glutamate <=> 2-Oxoglutarate. L-Glutamate + NAD+ + H2O <=> 2-Oxoglutarate + Ammonia + NADH + H+ (R00243, EC 1.4.1.3). Catalysed by glutamate dehydrogenase (NAD(P)+): Gdh, bb8.
- 2-Oxoglutarate <=> Succinyl-CoA. 2-Oxoglutarate + CoA + NAD+ <=> Succinyl-CoA + CO2 + NADH + H+ (R08549, EC 1.2.1.105). Catalysed by 2-oxoglutarate dehydrogenase E1 component: 110178755, Ogdh (110190379), 110191331; dihydrolipoyl dehydrogenase: 110178959; 2-oxoglutarate dehydrogenase E2 component (dihydrolipoamide succinyltransferase): 110177416.
- L-Glutamate <=> 4-Aminobutanoate. L-Glutamate <=> 4-Aminobutanoate + CO2 (R00261, EC 4.1.1.15). Catalysed by glutamate decarboxylase: Gad1 (110178682).
- 4-Aminobutanoate <=> Succinate semialdehyde. 4-Aminobutanoate + 2-Oxoglutarate <=> Succinate semialdehyde + L-Glutamate (R01648, EC 2.6.1.19). Catalysed by 4-aminobutyrate aminotransferase / (S)-3-amino-2-methylpropionate transaminase: Gabat (110189958).
- L-Glutamate <=> L-Glutamyl-tRNA(Glu). tRNA(Glu) + L-Glutamate + ATP <=> L-Glutamyl-tRNA(Glu) + Diphosphate + AMP (R05578, EC 6.1.1.17). Catalysed by glutamyl-tRNA synthetase: GluRS-m (110188532); bifunctional glutamyl/prolyl-tRNA synthetase: GluProRS (110191261).
- 5-Aminolevulinate <=> Porphobilinogen. 2 5-Aminolevulinate <=> Porphobilinogen + 2 H2O (R00036, EC 4.2.1.24). Catalysed by porphobilinogen synthase: Pbgs (110181283).
- Porphobilinogen <=> Hydroxymethylbilane. 4 Porphobilinogen + H2O <=> Hydroxymethylbilane + 4 Ammonia (R00084, EC 2.5.1.61). Catalysed by hydroxymethylbilane synthase: Hmbs (110177541).
- Hydroxymethylbilane <=> Uroporphyrinogen III. Hydroxymethylbilane <=> Uroporphyrinogen III + H2O (R03165, EC 4.2.1.75). Catalysed by uroporphyrinogen-III synthase: Uros1 (110182061), Uros2 (110191848).
- Isocitrate <=> 2-Oxoglutarate. Isocitrate + NAD+ <=> 2-Oxoglutarate + CO2 + NADH + H+ (R00709, EC 1.1.1.41). Catalysed by isocitrate dehydrogenase (NAD+): 110178158, 110179761, Idh3a (110180147), Idh3g (110187008), 110190429, Idh3b (110191167).
- 3-Phospho-D-glycerate <=> 3-Phosphonooxypyruvate. 3-Phospho-D-glycerate + NAD+ <=> 3-Phosphonooxypyruvate + NADH + H+ (R01513, EC 1.1.1.95). Catalysed by D-3-phosphoglycerate dehydrogenase / 2-oxoglutarate reductase: 110183151.
- D-Ribose 5-phosphate <=> 5-Phospho-alpha-D-ribose 1-diphosphate. ATP + D-Ribose 5-phosphate <=> AMP + 5-Phospho-alpha-D-ribose 1-diphosphate (R01049, EC 2.7.6.1). Catalysed by ribose-phosphate pyrophosphokinase: Prps (110190777).
- L-2-Aminoadipate 6-semialdehyde <=> L-2-Aminoadipate. L-2-Aminoadipate 6-semialdehyde + NAD+ + H2O <=> L-2-Aminoadipate + NADH + H+ (R03102, EC 1.2.1.31). Catalysed by aldehyde dehydrogenase family 7 member A1: Aldh7A1.
- L-2-Aminoadipate 6-semialdehyde <=> L-2-Aminoadipate. L-2-Aminoadipate 6-semialdehyde + NADP+ + H2O <=> L-2-Aminoadipate + NADPH + H+ (R03103, EC 1.2.1.31). Catalysed by aldehyde dehydrogenase family 7 member A1: Aldh7A1.
- L-Serine <=> 5,10-Methylenetetrahydromethanopterin. L-Serine + 5,6,7,8-Tetrahydromethanopterin <=> 5,10-Methylenetetrahydromethanopterin + Glycine + H2O (R09099, EC 2.1.2.1). Catalysed by glycine hydroxymethyltransferase: Shmt.
- 2-Phospho-D-glycerate <=> 3-Phospho-D-glycerate (R01518, EC 5.4.2.11). Catalysed by 2,3-bisphosphoglycerate-dependent phosphoglycerate mutase: Pglym87 (110176626), Pglym78 (110186598), 110187785.
- alpha-D-Glucose 6-phosphate <=> beta-D-Fructose 6-phosphate (R02740, EC 5.3.1.9). Catalysed by glucose-6-phosphate isomerase: Pgi.
- Homogentisate <=> 4-Maleylacetoacetate. Homogentisate + Oxygen <=> 4-Maleylacetoacetate (R02519, EC 1.13.11.5). Catalysed by homogentisate 1,2-dioxygenase: hgo (110183168).
- 4-Maleylacetoacetate <=> 4-Fumarylacetoacetate (R03181, EC 5.2.1.2). Catalysed by maleylacetoacetate isomerase: 110188422, GstZ2 (110190847), 110191003.
- 3-Fumarylpyruvate <=> Fumarate + Pyruvate. 3-Fumarylpyruvate + H2O <=> Fumarate + Pyruvate (R01085, EC 3.7.1.5). Catalysed by acylpyruvate hydrolase: 110190866.
- S-(Hydroxymethyl)glutathione <=> S-Formylglutathione. S-(Hydroxymethyl)glutathione + NAD+ <=> S-Formylglutathione + NADH + H+ (R06983, EC 1.1.1.284). Catalysed by S-(hydroxymethyl)glutathione dehydrogenase / alcohol dehydrogenase: Fdh (110188084).
- S-Formylglutathione <=> Formate. S-Formylglutathione + H2O <=> Formate + Glutathione (R00527, EC 3.1.2.12). Catalysed by S-formylglutathione hydrolase: 110188051.
- Xanthine <=> Urate. Xanthine + NAD+ + H2O <=> Urate + NADH + H+ (R02103, EC 1.17.1.4). Catalysed by xanthine dehydrogenase/oxidase: ry (110187649), AOX1 (110191806), 110191860, AOX3 (110191876), 110191877.
- Urate <=> 5-Hydroxyisourate. Urate + Oxygen + H2O <=> 5-Hydroxyisourate + Hydrogen peroxide (R02106, EC 1.7.3.3). Catalysed by urate oxidase: Uro (110177005).
- 5-Hydroxyisourate <=> 5-Hydroxy-2-oxo-4-ureido-2,5-dihydro-1H-imidazole-5-carboxylate. 5-Hydroxyisourate + H2O <=> 5-Hydroxy-2-oxo-4-ureido-2,5-dihydro-1H-imidazole-5-carboxylate (R06601, EC 3.5.2.17). Catalysed by 5-hydroxyisourate hydrolase: 110189682.
- (S)-Allantoin <=> Allantoate. (S)-Allantoin + H2O <=> Allantoate (R02425, EC 3.5.2.5). Catalysed by allantoinase: 110176043.
- Ammonia <=> L-Glutamine. ATP + L-Glutamate + Ammonia <=> ADP + Orthophosphate + L-Glutamine (R00253, EC 6.3.1.2). Catalysed by glutamine synthetase: Gs2 (110176019), Gs1 (110177034).
- 1,3,7-Trimethyluric acid <=> 3,6,8-Trimethylallantoin. 1,3,7-Trimethyluric acid + Oxygen + 2 H2O <=> 3,6,8-Trimethylallantoin + CO2 + Hydrogen peroxide (R07981, EC 1.7.3.3). Catalysed by urate oxidase: Uro.
- 3'-Phosphoadenylyl sulfate <=> Adenylyl sulfate. 3'-Phosphoadenylyl sulfate + H2O <=> Adenylyl sulfate + Orthophosphate (R00508, EC 3.1.3.7). Catalysed by 3'(2'), 5'-bisphosphate nucleotidase: 110176522; Golgi-resident PAP phosphatase: 110182535.
- Sulfite <=> Sulfate. Sulfite + Oxygen + H2O <=> Sulfate + Hydrogen peroxide (R00533, EC 1.8.3.1). Catalysed by sulfite oxidase: shop (110179462).
- Hydrogen sulfide <=> S-Sulfanylglutathione. Hydrogen sulfide + Glutathione + Quinone <=> S-Sulfanylglutathione + Hydroquinone (R11929, EC 1.8.5.8). Catalysed by eukaryotic sulfide quinone oxidoreductase: Sqor (110183569).
- S-Sulfanylglutathione <=> Sulfite. S-Sulfanylglutathione + Oxygen + H2O <=> Glutathione + Sulfite (R08678, EC 1.13.11.18). Catalysed by sulfur dioxygenase: 110179354.
- Methanethiol <=> Hydrogen sulfide. Methanethiol + Oxygen + H2O <=> Hydrogen sulfide + Formaldehyde + Hydrogen peroxide (R01851, EC 1.8.3.4). Catalysed by methanethiol oxidase: 110188075.
- D-Glucose 1-phosphate <=> UDP-glucose. UTP + D-Glucose 1-phosphate <=> Diphosphate + UDP-glucose (R00289, EC 2.7.7.9). Catalysed by UTP--glucose-1-phosphate uridylyltransferase: UGP (110190819).
- UDP-glucose <=> UDP-glucuronate. UDP-glucose + H2O + 2 NAD+ <=> UDP-glucuronate + 2 NADH + 2 H+ (R00286, EC 1.1.1.22). Catalysed by UDPglucose 6-dehydrogenase: sgl (110178764).
- O-Phospho-L-serine <=> L-Serine. O-Phospho-L-serine + H2O <=> L-Serine + Orthophosphate (R00582, EC 3.1.3.3). Catalysed by phosphoserine phosphatase: aay (110190632).
- Ethanol <=> Acetaldehyde. Ethanol + NADP+ <=> Acetaldehyde + NADPH + H+ (R00746, EC 1.1.1.2). Catalysed by alcohol dehydrogenase (NADP+): 110188410.
- Ethanol <=> Acetaldehyde. Ethanol + NAD+ <=> Acetaldehyde + NADH + H+ (R00754, EC 1.1.1.1). Catalysed by alcohol dehydrogenase: Adh (110186092), 110188277; S-(hydroxymethyl)glutathione dehydrogenase / alcohol dehydrogenase: Fdh.
- D-Fructose <=> D-Fructose 1-phosphate. ATP + D-Fructose <=> ADP + D-Fructose 1-phosphate (R00866, EC 2.7.1.3). Catalysed by ketohexokinase: 110178551, 110178560, 110180400, 110180402, 110181236, 110181237.
- D-Fructose 1-phosphate <=> Glycerone phosphate. D-Fructose 1-phosphate <=> Glycerone phosphate + D-Glyceraldehyde (R02568, EC 4.1.2.13). Catalysed by fructose-bisphosphate aldolase, class I: Ald2, Ald1.
- alpha-D-Glucose <=> beta-D-Glucose (R01602, EC 5.1.3.3). Catalysed by aldose 1-epimerase: 110179819, 110179827, 110184750, 110186563.
- beta-D-Glucose <=> beta-D-Glucose 6-phosphate. ATP + beta-D-Glucose <=> ADP + beta-D-Glucose 6-phosphate (R01600, EC 2.7.1.1). Catalysed by hexokinase: Hex-C (110177801), Hex-A (110179390), Hex-t2 (110186185), Hex-t1 (110186195).
- beta-D-Glucose <=> beta-D-Glucose 6-phosphate. beta-D-Glucose + ADP <=> beta-D-Glucose 6-phosphate + AMP (R09086, EC 2.7.1.147). Catalysed by ADP-dependent glucokinase: 110190186.
- alpha-D-Glucose <=> alpha-D-Glucose 6-phosphate. ATP + alpha-D-Glucose <=> ADP + alpha-D-Glucose 6-phosphate (R01786, EC 2.7.1.1). Catalysed by hexokinase: Hex-C, Hex-A, Hex-t2, Hex-t1.
- alpha-D-Glucose <=> alpha-D-Glucose 6-phosphate. alpha-D-Glucose + ADP <=> alpha-D-Glucose 6-phosphate + AMP (R09085, EC 2.7.1.147). Catalysed by ADP-dependent glucokinase: 110190186.
- D-Glucose 1-phosphate <=> alpha-D-Glucose 6-phosphate (R00959, EC 5.4.2.2). Catalysed by phosphoglucomutase: Pgm2a (110188995), Pgm1 (110190813); phosphoglucomutase / phosphopentomutase: Pgm2b (110178483).
- Butanoyl-CoA <=> Crotonoyl-CoA. Butanoyl-CoA + FAD <=> FADH2 + Crotonoyl-CoA (R01175, EC 1.3.8.1). Catalysed by butyryl-CoA dehydrogenase: 110176614, Arc42 (110188404).
- Benzoyl phosphate <=> Benzoate. Benzoyl phosphate + H2O <=> Benzoate + Orthophosphate (R01421, EC 3.6.1.7). Catalysed by acylphosphatase: 110177657, 110177994, 110182041, 110183291, Acyp (110186040), 110187392, 110191065, Acyp2 (110191849).
- Pyridoxamine <=> Pyridoxal. Pyridoxamine + H2O + Oxygen <=> Pyridoxal + Ammonia + Hydrogen peroxide (R01710, EC 1.4.3.5). Catalysed by pyridoxamine 5'-phosphate oxidase: 110179087, 110185323, sgll (110188472).
- Pyridoxine <=> Pyridoxal. Pyridoxine + Oxygen <=> Pyridoxal + Hydrogen peroxide (R01711, EC 1.4.3.5). Catalysed by pyridoxamine 5'-phosphate oxidase: 110179087, 110185323, sgll.
- L-Threonine <=> Glycine. L-Threonine <=> Glycine + Acetaldehyde (R00751, EC 4.1.2.48). Catalysed by threonine aldolase: 110184652.
- (S)-Lactate <=> Pyruvate. (S)-Lactate + NAD+ <=> Pyruvate + NADH + H+ (R00703, EC 1.1.1.27). Catalysed by L-lactate dehydrogenase: Ldh (110184706), 110189590.
- 6-Hydroxyhexanoic acid <=> Adipate semialdehyde. 6-Hydroxyhexanoic acid + NADP+ <=> Adipate semialdehyde + NADPH + H+ (R05231, EC 1.1.1.2). Catalysed by alcohol dehydrogenase (NADP+): 110188410.
- 3-Hydroxy-3-(4-methylpent-3-en-1-yl)glutaryl-CoA <=> 7-Methyl-3-oxo-6-octenoyl-CoA. 3-Hydroxy-3-(4-methylpent-3-en-1-yl)glutaryl-CoA <=> 7-Methyl-3-oxo-6-octenoyl-CoA + Acetate (R08090, EC 4.1.3.4). Catalysed by hydroxymethylglutaryl-CoA lyase: Hmgcl (110185700).
- O-Phospho-L-serine <=> 3-Phosphonooxypyruvate. O-Phospho-L-serine + 2-Oxoglutarate <=> 3-Phosphonooxypyruvate + L-Glutamate (R04173, EC 2.6.1.52). Catalysed by phosphoserine aminotransferase: 110186945.
- Chloroacetaldehyde <=> Chloroacetic acid. Chloroacetaldehyde + NAD+ + H2O <=> Chloroacetic acid + NADH + H+ (R05286, EC 1.2.1.3). Catalysed by aldehyde dehydrogenase (NAD+): Aldh, 110186575.
- trans-3-Chloro-2-propene-1-ol <=> trans-3-Chloroallyl aldehyde. trans-3-Chloro-2-propene-1-ol + NAD+ <=> trans-3-Chloroallyl aldehyde + NADH + H+ (R05233, EC 1.1.1.1). Catalysed by alcohol dehydrogenase: Adh, 110188277; S-(hydroxymethyl)glutathione dehydrogenase / alcohol dehydrogenase: Fdh.
- trans-3-Chloroallyl aldehyde <=> trans-3-Chloroacrylic acid. trans-3-Chloroallyl aldehyde + H2O <=> trans-3-Chloroacrylic acid + 2 H+ (R05237, EC 1.2.1.3). Catalysed by aldehyde dehydrogenase (NAD+): Aldh, 110186575.
- cis-3-Chloro-2-propene-1-ol <=> cis-3-Chloroallyl aldehyde. cis-3-Chloro-2-propene-1-ol + NAD+ <=> cis-3-Chloroallyl aldehyde + NADH + H+ (R05234, EC 1.1.1.1). Catalysed by alcohol dehydrogenase: Adh, 110188277; S-(hydroxymethyl)glutathione dehydrogenase / alcohol dehydrogenase: Fdh.
- cis-3-Chloroallyl aldehyde <=> cis-3-Chloroacrylic acid. cis-3-Chloroallyl aldehyde + H2O <=> cis-3-Chloroacrylic acid + 2 H+ (R05238, EC 1.2.1.3). Catalysed by aldehyde dehydrogenase (NAD+): Aldh, 110186575.
- 1-Hydroxymethylnaphthalene <=> 1-Naphthaldehyde. 1-Hydroxymethylnaphthalene + NAD+ <=> 1-Naphthaldehyde + NADH + H+ (R06917, EC 1.1.1.1). Catalysed by alcohol dehydrogenase: Adh, 110188277; S-(hydroxymethyl)glutathione dehydrogenase / alcohol dehydrogenase: Fdh.
- (2-Naphthyl)methanol <=> 2-Naphthaldehyde. (2-Naphthyl)methanol + NAD+ <=> 2-Naphthaldehyde + NADH + H+ (R06927, EC 1.1.1.1). Catalysed by alcohol dehydrogenase: Adh, 110188277; S-(hydroxymethyl)glutathione dehydrogenase / alcohol dehydrogenase: Fdh.

[Other genes on the map]
- Amacr (110184990): alpha-methylacyl-CoA racemase [K01796; EC 5.1.99.4]

Name of this pathway: Microbial metabolism in diverse environments - Drosophila serrata
KEGG pathway dsr01120
Class: Pathway map

[Modules complete in this genome]
- Pentose phosphate pathway (Pentose phosphate cycle) (M00004)
- Pentose phosphate pathway, oxidative phase, glucose-6P => ribulose-5P (M00006)
- Pentose phosphate pathway, non-oxidative phase, fructose-6P => ribose-5P (M00007)
